Glycine, serine and threonine metabolism in Borrelia duttonii Ly
Subsystem of KBase model GCF_000019685.1, a genome-scale metabolic model of Borrelia duttonii Ly. It holds 7 reactions and 1 gene.
The model file names no subsystems; reactions are grouped by the subsystem or pathway that their identifiers have in BiGG, VMH, KEGG or MetaCyc, so a group may be only a fragment of its pathway.

reaction | equation | compartment | EC | gene rule | PMID
rxn00692_c0: 5,10-Methylenetetrahydrofolate:glycine hydroxymethyltransferase | H2O + Glycine + 5-10-Methylenetetrahydrofolate <=> L-Serine + Tetrahydrofolate | cytosol | 2.1.2.1 | BDU_RS02995 | -
rxn00599_c0: Succinyl-CoA:glycine C-succinyl-transferase(decarboxylating) | Glycine + H+ + Succinyl-CoA => CoA + CO2 + 5-Aminolevulinate | cytosol | 2.3.1.37 | - | -
rxn00337_c0: ATP:L-aspartate 4-phosphotransferase | ATP + L-Aspartate => ADP + 4-Phospho-L-aspartate | cytosol | 2.7.2.4 | - | -
rxn01643_c0: L-Aspartate-4-semialdehyde:NADP+ oxidoreductase (phosphorylating) | NADPH + H+ + 4-Phospho-L-aspartate => NADP + Phosphate + L-Aspartate4-semialdehyde | cytosol | 1.2.1.11 | - | -
rxn00737_c0: L-threonine ammonia-lyase (2-oxobutanoate-forming) | L-Threonine => NH3 + 2-Oxobutyrate | cytosol | 4.3.1.19 | - | -
rxn00165_c0: L-serine ammonia-lyase | NH3 + Pyruvate => L-Serine | cytosol | 4.2.1.13, 4.3.1.17, 4.3.1.19 | - | -
rxn01102_c0: ATP:(R)-glycerate 3-phosphotransferase | ADP + H+ + 3-Phosphoglycerate => ATP + Glycerate | cytosol | 2.7.1.31 | - | -